Valine, leucine and isoleucine biosynthesis in Oscillatoria acuminata PCC 6304
Subsystem of Path2Models BMID000000142052, a genome-scale metabolic model of Oscillatoria acuminata PCC 6304. It holds 20 reactions and 13 genes.
The model assigns no subsystems; reactions are grouped by the KEGG pathway of their KEGG reaction, so a group may be only a fragment of its pathway. Arrows are two-way because the pipeline did not curate directions.

- NH4(+) + 2-oxobutanoate <=> L-threonine zwitterion in the intracellular. L-threonine ammonia-lyase (2-oxobutanoate-forming) (EC 4.3.1.19), encoded by Oscil6304_0714 or Oscil6304_3722.
- H2O + citraconate(2-) <=> D-erythro-3-methylmalate(2-) in the intracellular. R03898 (EC 4.2.1.35), encoded by Oscil6304_5276 or Oscil6304_5277.
- NADH(2-) + CO(2) + 2-oxobutanoate <=> D-erythro-3-methylmalate(2-) + NAD(+) in the intracellular. (2R,3S)-3-methylmalate:NAD+ oxidoreductase (EC 1.1.1.85, 1.1.1.n5), encoded by Oscil6304_2469.
- H(+) + NADH(2-) + (2S)-2-isopropyl-3-oxosuccinate(2-) <=> NAD(+) + (2R,3S)-3-isopropylmalate(2-) in the intracellular. 3-Isopropylmalate:NAD+ oxidoreductase (EC 1.1.1.85), encoded by Oscil6304_2469.
- (2R,3S)-3-isopropylmalate(2-) <=> 2-isopropylmaleate(2-) + H2O in the intracellular. 3-Isopropylmalate hydro-lyase (EC 4.2.1.33), encoded by Oscil6304_5276 or Oscil6304_5277.
- (2S)-2-isopropylmalate(2-) <=> 2-isopropylmaleate(2-) + H2O in the intracellular. 2-Isopropylmalate hydro-lyase (EC 4.2.1.33), encoded by Oscil6304_5276 or Oscil6304_5277.
- H(+) + NADH(2-) + NH4(+) + 3-methyl-2-oxobutanoate <=> L-valine zwitterion + H2O + NAD(+) in the intracellular. L-Valine:NAD+ oxidoreductase(deaminating) (EC 1.4.1.23, 1.4.1.9), encoded by Oscil6304_0946.
- 3-methyl-2-oxobutanoate + L-alanine zwitterion <=> L-valine zwitterion + pyruvate in the intracellular. L-Valine:pyruvate aminotransferase (EC 2.6.1.66), encoded by Oscil6304_0946.
- H(+) + 2-oxobutanoate + pyruvate <=> (S)-2-hydroxy-2-ethyl-3-oxobutanoate + CO(2) in the intracellular. pyruvate:2-oxobutanoate acetaldehydetransferase (decarboxylating) (EC 2.2.1.6, 4.1.3.18), encoded by Oscil6304_0234 or Oscil6304_1347 or Oscil6304_4955.
- (S)-2-hydroxy-2-ethyl-3-oxobutanoate <=> (R)-3-hydroxy-3-methyl-2-oxopentanoate in the intracellular. (S)-2-Aceto-2-hydroxybutanoate:NADP+ oxidoreductase (isomerizing) (EC 1.1.1.86, 5.4.99.3), encoded by Oscil6304_5076.
- H(+) + (R)-3-hydroxy-3-methyl-2-oxopentanoate + NADPH <=> (2R,3R)-2,3-dihydroxy-3-methylpentanoate + NADP(+) in the intracellular. (R)-2,3-Dihydroxy-3-methylpentanoate:NADP+ oxidoreductase (isomerizing) (EC 1.1.1.86), encoded by Oscil6304_5076.
- H2O + (S)-3-methyl-2-oxovalerate <=> (2R,3R)-2,3-dihydroxy-3-methylpentanoate in the intracellular. (R)-2,3-Dihydroxy-3-methylpentanoate hydro-lyase (EC 4.2.1.9), encoded by Oscil6304_0752.
- H(+) + 3-hydroxy-3-methyl-2-oxobutanoate + NADPH <=> NADP(+) + 2,3-dihydroxy-3-methylbutanoate in the intracellular. (R)-2,3-Dihydroxy-3-methylbutanoate:NADP+ oxidoreductase (isomerizing) (EC 1.1.1.86), encoded by Oscil6304_5076.
- 2,3-dihydroxy-3-methylbutanoate <=> H2O + 3-methyl-2-oxobutanoate in the intracellular. 2,3-Dihydroxy-3-methylbutanoate hydro-lyase (EC 4.2.1.9), encoded by Oscil6304_0752.
- H2O + acetyl-CoA(4-) + 3-methyl-2-oxobutanoate <=> H(+) + CoA + (2S)-2-isopropylmalate(2-) in the intracellular. acetyl-CoA:3-methyl-2-oxobutanoate C-acetyltransferase (thioester-hydrolysing, carboxymethyl-forming) (EC 2.3.3.13, 4.1.3.12), encoded by Oscil6304_0769 or Oscil6304_3636.
- 3-methyl-2-oxobutanoate + L-glutamate <=> L-valine zwitterion + 2-oxoglutarate in the intracellular. L-Valine:2-oxoglutarate aminotransferase (EC 2.6.1.42, 2.6.1.6), encoded by Oscil6304_0946.
- H(+) + 2 pyruvate <=> CO(2) + 2-acetyllactate in the intracellular. pyruvate:pyruvate acetaldehydetransferase (decarboxylating) (EC 2.2.1.6, 4.1.3.18), encoded by Oscil6304_0234 or Oscil6304_1347 or Oscil6304_4955.
- 3-hydroxy-3-methyl-2-oxobutanoate <=> 2-acetyllactate in the intracellular. 2-Acetolactate methylmutase (EC 1.1.1.86, 5.4.99.3), encoded by Oscil6304_5076.
- H(+) + (2S)-2-isopropyl-3-oxosuccinate(2-) <=> CO(2) + 4-methyl-2-oxopentanoate in the intracellular. R01652 (EC 1.1.1.85), encoded by Oscil6304_2469.
- H2O + citraconate(2-) <=> D-citramalate(2-) in the intracellular. (R)-2-Methylmalate hydro-lyase (EC 4.2.1.35), encoded by Oscil6304_5276 or Oscil6304_5277.

Genes: Oscil6304_0714, Oscil6304_3722, Oscil6304_5276, Oscil6304_5277, Oscil6304_2469, Oscil6304_5076, Oscil6304_0769, Oscil6304_3636, Oscil6304_0946, Oscil6304_0752, Oscil6304_0234, Oscil6304_1347, Oscil6304_4955